CS_La_W_Cu_mxalafor_bd (mkulyashov/20ZR_CS_GSM_model_mSystems): Histidine metabolism
Organism: an organism or community that the file does not name
9 reactions and 11 genes.
The model file names no subsystems; reactions are grouped by the subsystem or pathway that their identifiers have in BiGG, VMH, KEGG or MetaCyc, so a group may be only a fragment of its pathway.

1. ribose-phosphate pyrophosphokinase (PRPPS), EC 2.7.6.1
   ATP + D-ribose 5-phosphate → H+ + AMP + 5-phospho-alpha-D-ribose 1-diphosphate  (cytosol)
   Genes: MEALZ_3369 or MEALZ_3129

2. atp phosphoribosyltransferase (ATPPRT), EC 2.4.2.17
   ATP + 5-phospho-alpha-D-ribose 1-diphosphate → diphosphate + phosphoribosyl-ATP  (cytosol)
   Genes: MEALZ_0637 or MEALZ_3059

3. phosphoribosyl-atp pyrophosphatase (PRATPP), EC 3.6.1.31
   H2O + phosphoribosyl-ATP → H+ + diphosphate + 1-(5-phospho-D-ribosyl)-AMP  (cytosol)
   Genes: MEALZ_0078

4. phosphoribosyl-amp cyclohydrolase (PRAMPC), EC 3.5.4.19
   H2O + 1-(5-phospho-D-ribosyl)-AMP → 1-(5-phosphoribosyl)-5-[(5-phosphoribosylamino)methylideneamino]imidazole-4-carboxamide  (cytosol)
   Genes: MEALZ_0077 or MEALZ_0824

5. 1-(5-phosphoribosyl)-5-[(5- phosphoribosylamino)methylideneamino] imidazole-4-carboxamide isomerase (PRMICI), EC 5.3.1.16
   1-(5-phosphoribosyl)-5-[(5-phosphoribosylamino)methylideneamino]imidazole-4-carboxamide → phosphoribulosylformimino-AICAR-P  (cytosol)
   Genes: MEALZ_0075

6. imidazole-glycerol-3-phosphate synthase (IG3PS), EC 2.4.2.-, 4.1.3.-, 4.3.2.
   L-glutamine + phosphoribulosylformimino-AICAR-P → H+ + L-glutamate + aminoimidazole carboxamide ribonucleotide + D-erythro-imidazole-glycerol-phosphate  (cytosol)
   Genes: MEALZ_0074

7. imidazoleglycerol-phosphate dehydratase (IGPDH), EC 4.2.1.19
   D-erythro-imidazole-glycerol-phosphate → H2O + imidazole acetol-phosphate  (cytosol)
   Genes: MEALZ_0073

8. histidinol-phosphatase (HISTP), EC 3.1.3.15
   H2O + L-histidinol-phosphate → phosphate + histidinol  (cytosol)

9. histidinol dehydrogenase (HISTD), EC 1.1.1.23
   H2O + 2 NAD+ + histidinol → 3 H+ + 2 NADH + L-histidine  (cytosol)
   Genes: MEALZ_0636

Genes: MEALZ_3369, MEALZ_3129, MEALZ_0637, MEALZ_3059, MEALZ_0078, MEALZ_0077, MEALZ_0824, MEALZ_0075, MEALZ_0074, MEALZ_0073, MEALZ_0636